sedoheptulose bisphosphate bypass in an organism or community that the file does not name
Subsystem of 374_genome (pavan-kumar-s/community_modelling), a genome-scale metabolic model of an organism or community that the file does not name. It holds 4 reactions and 1 gene.

1. D-fructose-1,6-bisphosphate D-glyceraldehyde-3-phosphate-lyase (glycerone-phosphate-forming) (rxn00786_c0), EC 4.1.2.13, 4.1.2.7
   D-fructose-1,6-bisphosphate ⇌ Glycerone-phosphate + Glyceraldehyde3-phosphate  (cytosol)
   Genes: NODE_2_430677_429817

2. Sedoheptulose 1,7-bisphosphate D-glyceraldehyde-3-phosphate-lyase (rxn01334_c0), EC 4.1.2.13, 4.1.2.7
   Sedoheptulose 1,7-bisphosphate ⇌ Glycerone-phosphate + D-Erythrose4-phosphate  (cytosol)
   Genes: NODE_2_430677_429817

3. D-Fructose 1-phosphate D-glyceraldehyde-3-phosphate-lyase (rxn01870_c0), EC 4.1.2.13, 4.1.2.7
   D-fructose-1-phosphate ⇌ Glycerone-phosphate + D-Glyceraldehyde  (cytosol)
   Genes: NODE_2_430677_429817

4. beta-D-fructose-1,6-bisphosphate D-glyceraldehyde-3-phosphate-lyase (glycerone-phosphate-forming) (rxn15116_c0), EC 4.1.2.13, 4.1.2.7
   1,6-di-O-phosphonato-beta-D-fructofuranose ⇌ Glycerone-phosphate + Glyceraldehyde3-phosphate  (cytosol)
   Genes: NODE_2_430677_429817